Reactions with no subsystem in Chlorobium limicola (strain DSM 245 / NBRC 103803) (part 3 of 4)
Subsystem of Path2Models BMID000000141153, a genome-scale metabolic model of Chlorobium limicola (strain DSM 245 / NBRC 103803). It holds 578 reactions and 373 genes.

reaction | equation | compartment | EC | gene rule | PMID
MNXR37885_i | CO(2) + a 3-oxo-palmitoyl-[acp] + holo-[acyl-carrier protein] <-> a myristoyl-[acp] + a malonyl-[acp] | intracellular | 2.3.1.41 | - | -
MNXR64034_i | a cis-delta11-C30:1-[acp] + a malonyl-[acp] <-> a cis-delta13-3-oxo-C32:1-[acp] + CO(2) + holo-[acyl-carrier protein] | intracellular | 2.3.1.41 | MetaCyc_GHUH_181_MONOMER | -
MNXR64047_i | a cis-delta13-C32:1-[acp] + a malonyl-[acp] <-> a cis-delta15-3-oxo-C34:1-[acp] + CO(2) + holo-[acyl-carrier protein] | intracellular | 2.3.1.41 | MetaCyc_GHUH_181_MONOMER | -
MNXR64038_i | a cis-docos-3-enoyl-[acp] + a malonyl-[acp] <-> a cis-delta5-3-oxo-C24:1-[acp] + CO(2) + holo-[acyl-carrier protein] | intracellular | 2.3.1.41 | MetaCyc_GHUH_181_MONOMER | -
MNXR61508_i | CO(2) + a 3-oxoacyl-[acp] + holo-[acyl-carrier protein] <-> a malonyl-[acp] + acyl-[acyl-carrier protein] | intracellular | 2.3.1.41 | MetaCyc_GHUH_177_MONOMER or MetaCyc_GHUH_181_MONOMER | -
MNXR47463_i | CO(2) + an acetoacetyl-[acp] + holo-[acyl-carrier protein] <-> acetyl-[acyl-carrier protein] + a malonyl-[acp] | intracellular | 2.3.1.41 | - | -
MNXR36778_i | a 3-oxo-cis-vaccenoyl-[acp] + CO(2) + holo-[acyl-carrier protein] <-> a palmitoleoyl-[acp] + a malonyl-[acp] | intracellular | 2.3.1.179 | - | -
MNXR37790_i | a 3-oxo-petroslinoyl-[acp] + CO(2) + holo-[acyl-carrier protein] <-> a Δ4-hexadecenoyl-[acp] + a malonyl-[acp] | intracellular | - | - | -
MNXR63775_i | H2O + a stearoyl-[acp] <-> H(+) + stearate + holo-[acyl-carrier protein] | intracellular | 3.1.2.14 | - | -
MNXR22552_i | NADH(2-) + CO(2) + D-ribulose 5-phosphate(2-) <-> 6-phosphonatooxy-D-gluconate + NAD(+) | intracellular | 1.1.1.- | - | -
MNXR61938_i | DNA + NAD(+) + (deoxynucleotides)(m) <-> AMP + beta-nicotinamide D-ribonucleotide + (deoxynucleotides)(m) | intracellular | 6.5.1.2 | MetaCyc_GHUH_2064_MONOMER | -
MNXR23952_i | H(+) + NADH(2-) + a trans dodec-2-enoyl-[acp] <-> a dodecanoyl-[acp] + NAD(+) | intracellular | 1.3.1.9 | - | -
MNXR23949_i | H(+) + NADH(2-) + a trans hex-2-enoyl-[acp] <-> a hexanoyl-[acp] + NAD(+) | intracellular | 1.3.1.9 | - | -
MNXR63793_i | H(+) + a hexanoyl-[acp] + malonyl-CoA <-> CoA + CO(2) + a 3-oxo-octanoyl-[acp] | intracellular | 2.3.1.41 | MetaCyc_GHUH_177_MONOMER or MetaCyc_GHUH_181_MONOMER | -
MNXR62608_i | CO(2) + phosphoenolpyruvate + IDP <-> ITP(3-) + oxaloacetate | intracellular | 4.1.1.32 | MetaCyc_GHUH_32_MONOMER | -
MNXR731_i: R03758 | 2 H(+) + L-2-amino-3-oxobutanoate <-> ammonioacetone + CO(2) | intracellular | 1.1.1.103 | - | -
RXN-13824 | precorrin-6B + S-adenosyl-L-methionine <-> precorrin-7: C44H52N4O14 + S-adenosyl-L-homocysteine + CO(2) + 3 H(+) | intracellular | - | MetaCyc_GHUH_1043_MONOMER | -
MNXR37815_i | H(+) + S-adenosyl-L-homocysteine + cobalt-precorrin-3 <-> S-adenosyl-L-methionine + cobalt-precorrin-2 | intracellular | 2.1.1.151 | MetaCyc_GHUH_1041_MONOMER | -
MNXR63613_i | 4 H(+) + cobalt-precorrin-2 <-> precorrin-2(7-) + Co(2+) | intracellular | 4.99.1.3 | MetaCyc_GHUH_1040_MONOMER | -
MNXR4115_i | H(+) + precorrin-3A(7-) + S-adenosyl-L-homocysteine <-> S-adenosyl-L-methionine + precorrin-2(7-) | intracellular | 2.1.1.130 | MetaCyc_GHUH_1041_MONOMER | -
MNXR61936_i | 2 H(+) + NADH(2-) + sirohydrochlorin <-> H(+) + precorrin-2(7-) + NAD(+) | intracellular | 1.3.1.76 | MetaCyc_GHUH_736_MONOMER | -
MNXR57497_i: hydrogen:NAD+, ferredoxin oxidoreductase | 5 H(+) + NADH(2-) + 2 reduced ferredoxin <-> 2 oxidized ferredoxin + NAD(+) + 2 H2 | intracellular | 1.12.1.4 | MetaCyc_GHUH_2143_MONOMER | -
MNXR56779_i: hydrogen:ferredoxin oxidoreductase | 2 H(+) + reduced ferredoxin <-> oxidized ferredoxin + H2 | intracellular | 1.12.7.2, 1.12.99.- | MetaCyc_GHUH_2143_MONOMER | -
MNXR61180_i: plastocyanin:ferredoxin oxidoreductase (light-dependent) | reduced ferredoxin + an oxidized plastocyanin <-> oxidized ferredoxin + hnu + a reduced plastocyanin | intracellular | 1.97.1.12 | - | -
MNXR26753_i | 2 plastoquinol-9 + dioxygen <-> 2 plastoquinone-9 + 2 H2O + 4 hnu | intracellular | 1.10.3.9 | MetaCyc_GHUH_874_MONOMER or MetaCyc_GHUH_880_MONOMER | -
MNXR60778_i: Plastoquinol:oxidized-plastocyanin oxidoreductase | 2 H(+) + plastoquinol-9 + 2 an oxidized plastocyanin <-> 4 H(+) + plastoquinone-9 + 2 a reduced plastocyanin | intracellular | 1.10.9.1, 1.10.99.1 | MetaCyc_GHUH_383_MONOMER | -
RXN-14040 | 2 reduced ferredoxin + NADP(+) + H(+) <-> 2 oxidized ferredoxin + NADPH | intracellular | - | MetaCyc_GHUH_2049_MONOMER | -
MNXR2293_i: Ferredoxin:NADP+ oxidoreductase | H(+) + 2 reduced ferredoxin + NADP(+) <-> 2 oxidized ferredoxin + NADPH | intracellular | 1.18.1.2 | - | -
MNXR59109_i: Reduced ferredoxin:dinitrogen oxidoreductase (ATP-hydrolysing) | H2 <-> 2 H(+) + 2 e(-) | intracellular | 1.18.6.1 | MetaCyc_GHUH_1230_MONOMER | -
MNXR64198_i | thioredoxin <-> thioredoxin disulfide + 2 e(-) | intracellular | - | - | -
MNXR7457_i: 2'-Deoxyribonucleoside diphosphate:oxidized-thioredoxin 2'-oxidoreductase | thioredoxin + ribonucleoside diphosphate <-> thioredoxin disulfide + H2O + 2'-deoxyribonucleoside diphosphate | intracellular | 1.17.4.1 | MetaCyc_GHUH_567_MONOMER | -
MNXR63596_i | thioredoxin + a protein-L-methionine-(S)-S-oxide <-> thioredoxin disulfide + H2O + L-methionine zwitterion | intracellular | 1.8.4.11 | MetaCyc_GHUH_66_MONOMER or MetaCyc_GHUH_1402_MONOMER | -
MNXR20781_i | S-adenosyl-L-methionine + an inactive ribonucleoside triphosphate reductase <-> an active ribonucleoside triphosphate reductase + 5'-deoxyadenosine + L-methionine zwitterion | intracellular | 1.97.1.- | MetaCyc_GHUH_1088_MONOMER | -
MNXR49860_i | H(+) + S-adenosyl-L-homocysteine + 5'-deoxyadenosine + L-methionine zwitterion + an unsulfurated sulfur acceptor + 2-methylthio-N-6-isopentyl adenosine-37 tRNA <-> 2 S-adenosyl-L-methionine + N-6-isopentyl adenosine-37 tRNA + S-sulfanyl-[acceptor] | intracellular | 2.8.1.- | MetaCyc_GHUH_2222_MONOMER | -
MNXR49040_i | H(+) + biotin + 2 5'-deoxyadenosine + 2 L-methionine zwitterion + an unsulfurated sulfur acceptor <-> dethiobiotin(1-) + 2 S-adenosyl-L-methionine + S-sulfanyl-[acceptor] | intracellular | 2.8.1.6 | MetaCyc_GHUH_2481_MONOMER | -
MNXR37816_i | H(+) + S-adenosyl-L-methionine + cobalt-precorrin-3 <-> S-adenosyl-L-homocysteine + cobalt-precorrin-4 | intracellular | 2.1.1.131 | MetaCyc_GHUH_629_MONOMER or MetaCyc_GHUH_1042_MONOMER | -
MNXR37817_i | S-adenosyl-L-homocysteine + cobalt-precorrin-5A <-> S-adenosyl-L-methionine + cobalt-precorrin-4 | intracellular | 2.1.1.133 | MetaCyc_GHUH_1044_MONOMER | -
MNXR36765_i | 2 H(+) + precorrin-4(8-) + S-adenosyl-L-homocysteine <-> S-adenosyl-L-methionine + precorrin-3B | intracellular | 2.1.1.131 | MetaCyc_GHUH_1042_MONOMER | -
MNXR61903_i | S-adenosyl-L-methionine + peptidyl-glutamate <-> a protein-L-glutamate--O5-methyl-ester + S-adenosyl-L-homocysteine | intracellular | 2.1.1.80 | MetaCyc_GHUH_1639_MONOMER | -
MNXR24845_i | S-adenosyl-L-homocysteine + N7-methylguanine46 in tRNA <-> guanine46 in tRNA + S-adenosyl-L-methionine | intracellular | 2.1.1.33 | MetaCyc_GHUH_1486_MONOMER | -
MNXR19361_i | H(+) + S-adenosyl-L-homocysteine + a protein L-β-isoaspartate α-methyl ester <-> S-adenosyl-L-methionine + a [protein]-L-β-isoaspartate | intracellular | 2.1.1.77 | MetaCyc_GHUH_280_MONOMER | -
MNXR57578_i | 2 H(+) + 2-iminoacetate + 5'-deoxyadenosine + L-methionine zwitterion + 4-methylphenol + an oxidized electron acceptor <-> S-adenosyl-L-methionine + AH2 + L-tyrosine zwitterion | intracellular | 4.1.99.19 | MetaCyc_GHUH_692_MONOMER | -
MNXR56309_i: NADH:acceptor oxidoreductase | H(+) + NADH(2-) + an oxidized electron acceptor <-> AH2 + NAD(+) | intracellular | 1.6.99.3, 1.6.99.5 | MetaCyc_GHUH_875_MONOMER or MetaCyc_GHUH_877_MONOMER or MetaCyc_GHUH_878_MONOMER or MetaCyc_GHUH_882_MONOMER or MetaCyc_GHUH_883_MONOMER or MetaCyc_GHUH_884_MONOMER or MetaCyc_GHUH_1007_MONOMER or MetaCyc_GHUH_1010_MONOMER | -
MNXR57062_i | H2O + arsenite(1-) + an oxidized electron acceptor <-> H(+) + AH2 + arsenate(2-) | intracellular | 1.20.99.1 | MetaCyc_GHUH_404_MONOMER or MetaCyc_GHUH_405_MONOMER | -
MNXR37677_i | purine ribonucleoside + arsenate(2-) <-> ribose-1-arsenate + purine nucleobase | intracellular | 2.4.2.1 | MetaCyc_GHUH_1850_MONOMER | -
RXN-14029 | a purine 2'-deoxyribonucleoside: + phosphate <-> purine nucleobase + 2-deoxy-alpha-D-ribose 1-phosphate(2-) | intracellular | - | MetaCyc_GHUH_1850_MONOMER | -
MNXR37237_i | purine ribonucleoside + phosphate <-> alpha-D-ribose 1-phosphate(2-) + purine nucleobase | intracellular | 2.4.2.1 | MetaCyc_GHUH_1850_MONOMER | -
MNXR56781_i: Hydrogen:NAD+ oxidoreductase | H(+) + NADH(2-) <-> NAD(+) + H2 | intracellular | 1.12.1.2, 1.8.1.15 | MetaCyc_GHUH_2143_MONOMER | -
MNXR61975_i | hydrogen sulfide <-> elemental sulfur + H2 | intracellular | 1.97.1.3 | MetaCyc_GHUH_2143_MONOMER | -
MNXR56780_i: hydrogen:NADP+ oxidoreductase | H(+) + NADPH <-> NADP(+) + H2 | intracellular | 1.12.1.2, 1.12.1.3 | MetaCyc_GHUH_2143_MONOMER | -
MNXR62576_i | 2 H(+) + a reduced hydrogenase 3 <-> an oxidized hydrogenase 3 + H2 | intracellular | - | MetaCyc_GHUH_2143_MONOMER | -
MNXR22038_i | H(+) + a reduced hydrogenase 3 + CO(2) <-> an oxidized hydrogenase 3 + formate | intracellular | - | - | -
MNXR2834_i: GTP 7,8-8,9-dihydrolase | H2O + GTP <-> H(+) + formate + 7,8-dihydroneopterin 3'-triphosphate(4-) | intracellular | 3.5.4.16 | MetaCyc_GHUH_889_MONOMER | -
MNXR2552_i: glycinamide ribonucleotide transformylase | H(+) + N(2)-formyl-N(1)-(5-phospho-D-ribosyl)glycinamide(2-) + ADP + phosphate <-> ATP + formate + N(1)-(5-phospho-D-ribosyl)glycinamide(1-) | intracellular | 2.1.2.- | MetaCyc_GHUH_1810_MONOMER | -
MNXR7342_i: Formyl-L-methionyl peptide amidohydrolase | H2O + formyl-L-methionyl peptide <-> H(+) + formate + methionyl peptide | intracellular | 3.5.1.88 | MetaCyc_GHUH_1724_MONOMER | -
MNXR7442_i: protein-dithiol:NADP+ oxidoreductase | H(+) + [protein]-disulfide + NADPH <-> [protein]-dithiol + NADP(+) | intracellular | 1.8.1.8 | MetaCyc_GHUH_1343_MONOMER | -
RXN-14023 | glycolaldehyde + H(+) + NADPH <-> ethylene glycol + NADP(+) | intracellular | - | MetaCyc_GHUH_410_MONOMER or MetaCyc_GHUH_2134_MONOMER | -
MNXR62516_i | H(+) + H(+) + apo-4'-lycopenoate + NADPH <-> apo-4'-lycopenal + H2O + NADP(+) | intracellular | 1.2.1.- | MetaCyc_GHUH_410_MONOMER or MetaCyc_GHUH_2134_MONOMER | -
MNXR24381_i | a (1'-hydroxy-3',5'-dioxo-2'-(3''-oxobutanoyl)cyclohexyl)-3,5-dioxohexanethioate-[PKS-acp] + NADPH <-> a (1',5'-dihydroxy-3'-oxo-2'-(3''-oxobutanoyl)cyclohexyl)-3,5-dioxohexanethioate-[PKS-acp] + NADP(+) | intracellular | 1.3.1.- | MetaCyc_GHUH_715_MONOMER | -
RXN-14014 | (4S)-4-hydroxy-2,3,4,5-tetrahydro-(2S)-dipicolinate + NADPH + H(+) <-> (S)-2,3,4,5-tetrahydrodipicolinate(2-) + NADP(+) + H2O | intracellular | - | MetaCyc_GHUH_2103_MONOMER | -
MNXR20704_i | H2O + octanal + NAD(+) <-> 2 H(+) + NADH(2-) + octanoate | intracellular | 1.2.1.3 | MetaCyc_GHUH_410_MONOMER or MetaCyc_GHUH_2134_MONOMER | -
MNXR62107_i | H2O + NAD(+) + a primary alcohol <-> H(+) + NADH(2-) + alkyl hydroperoxide | intracellular | 1.8.1.- | MetaCyc_GHUH_804_MONOMER or MetaCyc_GHUH_1742_MONOMER or MetaCyc_GHUH_2112_MONOMER | -
MNXR63926_i | thioredoxin + alkyl hydroperoxide <-> thioredoxin disulfide + H2O + a primary alcohol | intracellular | 1.11.1.15 | MetaCyc_GHUH_501_MONOMER or MetaCyc_GHUH_861_MONOMER | -
MNXR56440_i: phosphate-monoester phosphohydrolase | a primary alcohol + phosphate <-> phosphate monoester (0) + H2O | intracellular | 3.1.3.1, 3.1.3.2 | MetaCyc_GHUH_2286_MONOMER or MetaCyc_GHUH_631_MONOMER or MetaCyc_GHUH_1863_MONOMER or MetaCyc_GHUH_2498_MONOMER | -
MNXR59196_i: Glycerophosphodiester glycerophosphohydrolase | H2O + glycerol 1-phosphodiester <-> H(+) + sn-glycerol 3-phosphate(2-) + a primary alcohol | intracellular | 3.1.4.46 | MetaCyc_GHUH_2360_MONOMER | -
MNXR61450_i | [protein]-disulfide + H2O + a primary alcohol <-> alkyl hydroperoxide + 2 peptidyl-cysteine | intracellular | 1.11.1.15 | MetaCyc_GHUH_501_MONOMER | -
MNXR61487_i | a DNA containing 6-O-methylguanine + peptidyl-cysteine <-> DNA (without 6-O-methylguanine) + a protein-S-methyl-L-cysteine | intracellular | 2.1.1.63 | MetaCyc_GHUH_563_MONOMER or MetaCyc_GHUH_1141_MONOMER or MetaCyc_GHUH_1468_MONOMER | -
RXN-13805 | hexadecanedioyl-CoA: C37H60N7O19P3S + sn-glycerol 3-phosphate(2-) <-> CoA + 1-C16:0-DCA-2-LPA: C19H35O9P | intracellular | - | MetaCyc_GHUH_182_MONOMER | -
MNXR63856_i | sn-glycerol 1-phosphate(2-) + a diacylglycerol prolipoprotein <-> a prolipoprotein + sn-glycerol 3-phosphate(2-) | intracellular | - | MetaCyc_GHUH_1264_MONOMER | -
MNXR23934_i | H(+) + NADH(2-) + a trans-octadec-2-enoyl-[acp] <-> a stearoyl-[acp] + NAD(+) | intracellular | 1.3.1.9 | - | -
MNXR37719_i | 5,6,7,8-tetrahydrobiopterin + NAD(+) <-> H(+) + NADH(2-) + 7,8-dihydrobiopterin | intracellular | 1.5.1.- | MetaCyc_GHUH_2226_MONOMER | -
MNXR37718_i | 4a-hydroxytetrahydrobiopterin <-> H2O + 7,8-dihydrobiopterin | intracellular | 4.2.1.96 | MetaCyc_GHUH_1155_MONOMER | -
MNXR1632_i | H(+) + S-adenosyl-L-homocysteine + ubiquinol-8 <-> S-adenosyl-L-methionine + 3-demethylubiquinol-8 | intracellular | 2.1.1.64 | MetaCyc_GHUH_622_MONOMER | -
RXN-13826 | precorrin-7: C44H52N4O14 + S-adenosyl-L-methionine <-> precorrin-8X(7-) + S-adenosyl-L-homocysteine + 2 H(+) | intracellular | - | MetaCyc_GHUH_1043_MONOMER | -
MNXR19362_i: S-Adenosyl-L-methionine:unsaturated-phospholipid methyltransferase (cyclizing) | H(+) + S-adenosyl-L-homocysteine + a phospholipid cyclopropane fatty acid <-> a phospholipid olefinic fatty acid + S-adenosyl-L-methionine | intracellular | 2.1.1.79 | MetaCyc_GHUH_473_MONOMER or MetaCyc_GHUH_986_MONOMER or MetaCyc_GHUH_987_MONOMER | -
MNXR4244_i: L-phenylalanine,tetrahydrobiopterin:oxygen oxidoreductase(4-hydroxylating) | 5,6,7,8-tetrahydrobiopterin + dioxygen + L-phenylalanine <-> 4a-hydroxytetrahydrobiopterin + L-tyrosine zwitterion | intracellular | 1.14.16.1 | - | -
MNXR61744_i | H2O + a protein with N-terminal methionine <-> L-methionine zwitterion + a peptide | intracellular | 3.4.11.18 | MetaCyc_GHUH_2257_MONOMER | -
MNXR61809_i | H2O + a O-sialoglycoprotein <-> a peptide | intracellular | 3.4.24.57 | MetaCyc_GHUH_2347_MONOMER | -
MNXR61742_i | protein polypeptide chain <-> a peptide | intracellular | 3.4.11.15, 3.4.11.20, 3.4.11.21, 3.4.11.3, 3.4.11.6, 3.4.18.1, 3.4.21.-, 3.4.21.1, 3.4.21.10, 3.4.21.100, 3.4.21.102, 3.4.21.103, 3.4.21.106, 3.4.21.107, 3.4.21.108, 3.4.21.109, 3.4.21.112, 3.4.21.117, 3.4.21.118, 3.4.21.12, 3.4.21.19, 3.4.21.2, 3.4.21.20, 3.4.21.25, 3.4.21.26, 3.4.21.3, 3.4.21.34, 3.4.21.35, 3.4.21.36, 3.4.21.37, 3.4.21.39, 3.4.21.4, 3.4.21.48, 3.4.21.49, 3.4.21.50, 3.4.21.53, 3.4.21.57, 3.4.21.59, 3.4.21.61, 3.4.21.62, 3.4.21.63, 3.4.21.64, 3.4.21.65, 3.4.21.66, 3.4.21.67, 3.4.21.70, 3.4.21.71, 3.4.21.76, 3.4.21.78, 3.4.21.79, 3.4.21.80, 3.4.21.81, 3.4.21.82, 3.4.21.90, 3.4.21.91, 3.4.21.92, 3.4.21.93, 3.4.21.94, 3.4.21.96, 3.4.21.97, 3.4.21.99, 3.4.22.1, 3.4.22.10, 3.4.22.15, 3.4.22.16, 3.4.22.2, 3.4.22.25, 3.4.22.27, 3.4.22.3, 3.4.22.30, 3.4.22.31, 3.4.22.32, 3.4.22.33, 3.4.22.34, 3.4.22.35, 3.4.22.37, 3.4.22.38, 3.4.22.39, 3.4.22.41, 3.4.22.42, 3.4.22.43, 3.4.22.44, 3.4.22.46, 3.4.22.47, 3.4.22.48, 3.4.22.50, 3.4.22.51, 3.4.22.52, 3.4.22.6, 3.4.22.67, 3.4.22.7, 3.4.22.8, 3.4.23.1, 3.4.23.12, 3.4.23.16, 3.4.23.18, 3.4.23.19, 3.4.23.2, 3.4.23.20, 3.4.23.21, 3.4.23.22, 3.4.23.23, 3.4.23.24, 3.4.23.25, 3.4.23.26, 3.4.23.28, 3.4.23.29, 3.4.23.3, 3.4.23.30, 3.4.23.31, 3.4.23.32, 3.4.23.34, 3.4.23.40, 3.4.23.41, 3.4.23.42, 3.4.23.44, 3.4.23.47, 3.4.23.49, 3.4.23.5, 3.4.24.1, 3.4.24.11, 3.4.24.12, 3.4.24.15, 3.4.24.17, 3.4.24.18, 3.4.24.20, 3.4.24.21, 3.4.24.22, 3.4.24.23, 3.4.24.24, 3.4.24.25, 3.4.24.26, 3.4.24.27, 3.4.24.28, 3.4.24.29, 3.4.24.30, 3.4.24.31, 3.4.24.33, 3.4.24.34, 3.4.24.35, 3.4.24.36, 3.4.24.37, 3.4.24.38, 3.4.24.39, 3.4.24.40, 3.4.24.41, 3.4.24.42, 3.4.24.43, 3.4.24.44, 3.4.24.45, 3.4.24.46, 3.4.24.47, 3.4.24.48, 3.4.24.49, 3.4.24.50, 3.4.24.51, 3.4.24.52, 3.4.24.53, 3.4.24.54, 3.4.24.6, 3.4.24.60, 3.4.24.61, 3.4.24.62, 3.4.24.63, 3.4.24.65, 3.4.24.66, 3.4.24.67, 3.4.24.69, 3.4.24.72, 3.4.24.73, 3.4.24.74, 3.4.24.78, 3.4.24.81, 3.4.24.83, 3.4.24.85, 3.4.25.1, 5.3.4.1 | MetaCyc_GHUH_427_MONOMER or MetaCyc_GHUH_1718_MONOMER or MetaCyc_GHUH_1534_MONOMER or MetaCyc_GHUH_20_MONOMER or MetaCyc_GHUH_1248_MONOMER or MetaCyc_GHUH_1283_MONOMER or MetaCyc_GHUH_1436_MONOMER | -
MNXR62447_i | a peptide + a protein c-terminal S-farnesyl-L-cysteine <-> a protein S-farnesyl-L-cysteine | intracellular | 3.4.24.84 | MetaCyc_GHUH_1761_MONOMER | -
MNXR61786_i | H2O + a peptide with a leader sequence <-> a leader sequence + a peptide | intracellular | 3.4.21.89 | MetaCyc_GHUH_1721_MONOMER | -
MNXR61739_i | H2O + a peptide <-> an L-amino acid + a peptide | intracellular | 3.4.11.1, 3.4.11.14, 3.4.11.16, 3.4.11.9, 3.4.16.5, 3.4.17.1, 3.4.17.18, 3.4.17.19 | MetaCyc_GHUH_1444_MONOMER | -
MNXR61806_i | H2O + peptidoglycan <-> N-acetylmuramate + a peptide | intracellular | 3.4.24.32, 3.5.1.28 | MetaCyc_GHUH_2483_MONOMER | -
MNXR63945_i | H(+) + diphosphate(3-) + GTP <-> H(+) + guanosine 3'-diphosphate 5'-triphosphate + H2O | intracellular | 3.1.7.2 | MetaCyc_GHUH_434_MONOMER | -
MNXR63849_i | H(+) + diphosphate(3-) + CMP-N-acetyl-beta-neuraminate <-> CTP(3-) + N-acetylneuraminate | intracellular | 2.7.7.43 | - | -
MNXR62044_i | H2O + N-acetyl-alpha-D-mannosamine + phosphoenolpyruvate <-> phosphate + N-acetylneuraminate | intracellular | 2.5.1.56 | MetaCyc_GHUH_825_MONOMER | -
MNXR9881_i | 2 H2O + CTP(3-) <-> H(+) + 2 H(+) + CMP + 2 phosphate | intracellular | 3.6.1.5 | - | -
MNXR63932_i | H(+) + a 1,2-diacylglycerol-3-phosphate + CTP(3-) <-> diphosphate(3-) + a CDP-2,3,4-saturated-diacylglycerol | intracellular | 2.7.7.41 | MetaCyc_GHUH_312_MONOMER or MetaCyc_GHUH_2042_MONOMER or MetaCyc_GHUH_2220_MONOMER | -
MNXR60567_i: geranylgeranyl-diphosphate:geranylgeranyl-diphosphate geranylgeranyltransferase | 2 Geranylgeranyl diphosphate <-> 2 diphosphate(3-) + all-trans-phytoene | intracellular | 2.5.1.-, 2.5.1.99 | MetaCyc_GHUH_1624_MONOMER | -
MNXR62927_i | 2 trans,trans,cis-Geranylgeranyl diphosphate <-> 2 diphosphate(3-) + 15-cis-phytoene | intracellular | 2.5.1.32 | MetaCyc_GHUH_1624_MONOMER | -
MNXR21418_i | a carboxy-adenylated small subunit of molybdopterin synthase + diphosphate(3-) <-> a small subunit of molybdopterin synthase + ATP | intracellular | 2.7.7.80 | - | -
MNXR59141_i: Deoxynucleoside triphosphate:DNA deoxynucleotidyltransferase | 2'-deoxyribonucleoside triphosphate + DNA <-> diphosphate(3-) + DNA | intracellular | 2.7.7.31, 2.7.7.49, 2.7.7.7 | MetaCyc_GHUH_1365_MONOMER or MetaCyc_GHUH_1296_MONOMER or MetaCyc_GHUH_1917_MONOMER or MetaCyc_GHUH_2199_MONOMER or MetaCyc_GHUH_2_MONOMER or MetaCyc_GHUH_495_MONOMER or MetaCyc_GHUH_787_MONOMER or MetaCyc_GHUH_840_MONOMER or MetaCyc_GHUH_1478_MONOMER | -
MNXR61646_i | H2O + DNA <-> a double stranded DNA with 5'-terminal phosphate | intracellular | 3.1.21.4, 3.1.21.5 | MetaCyc_GHUH_673_MONOMER | -
MNXR36856_i | ATP + DNA <-> ADP + a double stranded DNA with 5'-terminal phosphate + phosphate | intracellular | 3.1.21.3 | MetaCyc_GHUH_129_MONOMER | -
MNXR61655_i | H2O + a RNA-DNA hybrid <-> DNA + a nucleoside monophosphate | intracellular | 3.1.26.4 | MetaCyc_GHUH_17_MONOMER or MetaCyc_GHUH_656_MONOMER | -
MNXR61637_i | H2O + single-stranded DNA <-> a single-stranded oligodeoxyribonucleotide + a nucleoside monophosphate | intracellular | 3.1.11.6 | MetaCyc_GHUH_2336_MONOMER or MetaCyc_GHUH_2085_MONOMER | -
MNXR37944_i | a tRNA precursor with a 5' extension and a long 3' trailer <-> a tRNA precursor with a 5' extension + a nucleoside monophosphate | intracellular | 3.1.13.1 | MetaCyc_GHUH_504_MONOMER | -
MNXR24308_i | a tRNA precursor with a 5' extension <-> a single-stranded RNA + an uncharged tRNA | intracellular | 3.1.26.5 | MetaCyc_GHUH_2575_MONOMER | -
MNXR19665_i | a tRNA precursor with a 5' extension and a short 3' extension <-> a single-stranded RNA + a tRNA precursor with a short 3' extension | intracellular | 3.1.26.5 | MetaCyc_GHUH_2575_MONOMER | -
MNXR19663_i | RNase III mRNA processing substrate <-> RNase III processing product mRNA + 2 a single-stranded RNA | intracellular | 3.1.26.3 | MetaCyc_GHUH_176_MONOMER | -
MNXR38002_i | a tRNA precursor with a short 3' extension <-> an uncharged tRNA + a nucleoside monophosphate | intracellular | 3.1.13.5 | - | -
MNXR38000_i | ribonucleoside diphosphate + an uncharged tRNA <-> a tRNA precursor with a short 3' extension + phosphate | intracellular | 2.7.7.56 | - | -
MNXR37998_i | a tRNA precursor with a 5' extension and a long 3' trailer <-> a tRNA precursor with a 5' extension and a short 3' extension + a nucleoside monophosphate | intracellular | 3.1.13.1 | MetaCyc_GHUH_504_MONOMER | -
MNXR24313_i | a polycistronic tRNA precursor <-> a tRNA precursor with a 5' extension and a short 3' extension + a polycistronic tRNA precursor | intracellular | 3.1.26.12 | - | -
MNXR37999_i | ribonucleoside diphosphate + a tRNA precursor with a 5' extension <-> a tRNA precursor with a 5' extension and a short 3' extension + phosphate | intracellular | 2.7.7.56 | - | -
MNXR38001_i | a tRNA precursor with a 5' extension and a short 3' extension <-> a tRNA precursor with a 5' extension + a nucleoside monophosphate | intracellular | 3.1.13.5 | - | -
MNXR38004_i | a nucleoside monophosphate <-> mutated tRNA | intracellular | 3.1.13.1 | MetaCyc_GHUH_504_MONOMER | -
MNXR36848_i | a nucleoside monophosphate <-> RNase II degradation substrate mRNA | intracellular | 3.1.13.1 | MetaCyc_GHUH_504_MONOMER | -
MNXR36394_i: 5'-ribonucleotide phosphohydrolase | H2O + a nucleoside monophosphate <-> ribonucleoside + phosphate | intracellular | 3.1.3.31, 3.1.3.5 | MetaCyc_GHUH_1124_MONOMER or MetaCyc_GHUH_423_MONOMER | -
MNXR36946_i | H2O + ribonucleoside triphosphate <-> H(+) + diphosphate(3-) + a nucleoside monophosphate | intracellular | 3.6.1.19 | MetaCyc_GHUH_2426_MONOMER | -
MNXR36846_i | DNA <-> DNA + a nucleoside monophosphate | intracellular | 3.1.11.2 | MetaCyc_GHUH_158_MONOMER | -
MNXR8828_i: GTP:GTP guanylyltransferase | 2 diphosphate(3-) + c-di-GMP(2-) <-> 2 GTP | intracellular | 2.7.7.65 | MetaCyc_GHUH_1274_MONOMER | -
MNXR63860_i | H(+) + MoO2-molybdopterin cofactor + GTP <-> diphosphate(3-) + Mo(VI)-molybdopterin guanine dinucleotide | intracellular | 2.7.7.77 | MetaCyc_GHUH_2363_MONOMER | -
MNXR63502_i | H(+) + ATP + molybdopterin(3-) <-> diphosphate(3-) + adenylyl-molybdopterin | intracellular | 2.7.7.75 | MetaCyc_GHUH_2359_MONOMER | -
MNXR61222_i: adenylyl-molybdopterin:molybdate molybdate transferase (AMP-forming) | H(+) + molybdic acid + adenylyl-molybdopterin <-> 3 H(+) + AMP + H2O + MoO2-molybdopterin cofactor | intracellular | 2.10.1.1 | MetaCyc_GHUH_2358_MONOMER | -
MNXR62071_i | ATP + messenger RNA <-> diphosphate(3-) + messenger RNA | intracellular | 2.7.7.19 | MetaCyc_GHUH_1022_MONOMER | -
MNXR14612_i | diphosphate(3-) + RNA <-> RNA + ribonucleoside triphosphate | intracellular | 2.7.7.48, 2.7.7.6 | MetaCyc_GHUH_213_MONOMER or MetaCyc_GHUH_214_MONOMER or MetaCyc_GHUH_2251_MONOMER | -
MNXR17217_i | RNA + ribonucleoside diphosphate <-> RNA + phosphate | intracellular | 2.7.7.56, 2.7.7.8 | MetaCyc_GHUH_627_MONOMER | -
MNXR8314_i: ATP:nucleoside-diphosphate phosphotransferase | H(+) + ATP + ribonucleoside diphosphate <-> ribonucleoside triphosphate + ADP | intracellular | 2.7.4.6 | MetaCyc_GHUH_2229_MONOMER | -
MNXR63196_i | 2 H(+) + diphosphate(3-) + AMP + a [tRNAIle2]-2-lysidine34 <-> a [tRNAIle2]-cytidine34 + ATP + L-lysinium(1+) | intracellular | 6.3.4.19 | MetaCyc_GHUH_654_MONOMER | -
MNXR4373_i: diphosphate phosphohydrolase | H(+) + 2 phosphate <-> diphosphate(3-) + H2O | intracellular | 3.6.1.1 | MetaCyc_GHUH_821_MONOMER or MetaCyc_GHUH_1203_MONOMER or MetaCyc_GHUH_1204_MONOMER | -
MNXR57146_i: CTP:N-acylneuraminate cytidylyltransferase | diphosphate(3-) + CMP-N-acyl-beta-neuraminate <-> N-acylneuraminate + CTP(3-) | intracellular | 2.7.7.43 | MetaCyc_GHUH_1420_MONOMER or MetaCyc_GHUH_1930_MONOMER | -
MNXR63935_i | Dimethylallyl diphosphate + polynucleotide <-> diphosphate(3-) + a tRNA containing N6-dimethylallyladenosine | intracellular | 2.5.1.75 | MetaCyc_GHUH_989_MONOMER | -
MNXR20176_i | a biotinylated [BCCP monomer] + diphosphate(3-) + AMP <-> a [biotin-carboxyl-carrier protein monomer] + ATP + biotin | intracellular | 6.3.4.15 | MetaCyc_GHUH_1565_MONOMER or MetaCyc_GHUH_2482_MONOMER | -
MNXR24306_i | a polycistronic tRNA precursor <-> a polycistronic tRNA precursor + a tRNA precursor with a 5' extension and a long 3' trailer | intracellular | 3.1.26.12 | - | -
MNXR15376_i: O3-Acetyl-L-serine acetate-lyase (adding hydrogen sulfide) | 2 H(+) + acetate + L-selenocysteine zwitterion <-> H(+) + O-acetyl-L-serine zwitterion + hydrogen selenide | intracellular | 2.5.1.47 | MetaCyc_GHUH_2225_MONOMER | -
MNXR23192_i | H(+) + HSO(3)(-) <-> HSO(3)(-) | intracellular | - | - | -
MNXR22505_i | L-canavanine + fumarate(2-) <-> canavaninosuccinate | intracellular | 4.3.2.1 | MetaCyc_GHUH_1282_MONOMER | -
MNXR61471_i | 7 H(+) + nitrite + 6 a reduced c-type cytochrome <-> NH4(+) + 2 H2O + 6 ferricytochrome c | intracellular | 1.7.2.2 | - | -
MNXR61920_i | 2 H(+) + 2 a reduced c-type cytochrome + pyruvate <-> 2 ferricytochrome c + (R)-lactate | intracellular | 1.1.2.4 | MetaCyc_GHUH_558_MONOMER | -
MNXR61915_i | 2 H2O + 2 ferricytochrome c <-> 2 a reduced c-type cytochrome + hydrogen peroxide | intracellular | 1.11.1.5 | MetaCyc_GHUH_1542_MONOMER | -
MNXR61914_i | 2 H2O + 4 ferricytochrome c <-> 4 a reduced c-type cytochrome + dioxygen | intracellular | 1.9.3.1 | MetaCyc_GHUH_1852_MONOMER or MetaCyc_GHUH_1853_MONOMER | -